One subsystem of Marvinbryantia formatexigens I-52, DSM 14469 (opencobra/cobratoolbox), a genome-scale metabolic model of Marvinbryantia formatexigens: 25 reactions and 21 genes.

reaction | equation | compartment | EC | gene rule | PMID
Carbamoyl-Phosphate Synthase (Glutamine-Hydrolysing) | 2 ATP + L-glutamine + Water + Bicarbonate => 2 ADP + Carbamoyl phosphate + L-glutamate(1-) + 2 proton + hydrogenphosphate | cytosol | 6.3.5.5 | 478749.5.peg.1450 or (478749.5.peg.3734 and 478749.5.peg.3735) | -
aspartate carbamoyltransferase | L-aspartate(1-) + Carbamoyl phosphate => N-Carbamoyl-L-aspartate + proton + hydrogenphosphate | cytosol | 2.1.3.2 | 478749.5.peg.3902 | -
Dihydroorotase | (S)-dihydroorotate + Water <=> N-Carbamoyl-L-aspartate + proton | cytosol | 3.5.2.3 | 478749.5.peg.280 | -
CTP Synthase (Glutamine) | ATP + L-glutamine + Water + UTP => ADP + CTP + L-glutamate(1-) + 2 proton + hydrogenphosphate | cytosol | 6.3.4.2 | 478749.5.peg.789 | -
dihydoorotic acid dehydrogenase (quinone8) | (S)-dihydroorotate + Ubiquinone-8 => Orotate + Ubiquinol-8 | cytosol | - | 478749.5.peg.281 and 478749.5.peg.282 | -
Orotidine-5-phosphate pyrophosphate phosphoribosyltransferase | Orotate + 5-Phospho-alpha-D-ribose 1-diphosphate => Orotidine 5-phosphate + Diphosphate | cytosol | - | 478749.5.peg.2667 | -
Orotidine-5-Phosphate Decarboxylase | proton + Orotidine 5-phosphate => carbon dioxide + UMP | cytosol | 4.1.1.23 | 478749.5.peg.2658 | -
dihydroorotic acid (menaquinone-8) | (S)-dihydroorotate + Menaquinone 8 => Menaquinol 8 + Orotate | cytosol | - | 478749.5.peg.281 and 478749.5.peg.282 | -
Fumarate dependent DHORD | (S)-dihydroorotate + Fumarate => Orotate + Succinate | cytosol | 1.3.98.1 | - | -
(S)-Dihydroorotateoxygen oxidoreductase | (S)-dihydroorotate + O2 => Hydrogen peroxide + Orotate | cytosol | 1.3.99.11 | 478749.5.peg.281 and 478749.5.peg.282 | -
Uridine Kinase (ATP:Uridine) | ATP + Uridine => ADP + proton + UMP | cytosol | 2.7.1.213, 2.7.1.48 | 478749.5.peg.3954 or 478749.5.peg.497 | -
cytidine kinase (dCTP:Cytidine) | Cytidine + dCTP => CMP + dCDP + proton | cytosol | - | 478749.5.peg.497 | -
cytidine kinase (dUTP:Cytidine) | Cytidine + dUTP => CMP + dUDP + proton | cytosol | - | 478749.5.peg.497 | -
cytidine kinase (dATP:Cytidine) | Cytidine + dATP => CMP + dADP + proton | cytosol | - | 478749.5.peg.497 | -
cytidine kinase (dGTP:Cytidine) | Cytidine + dGTP => CMP + dGDP + proton | cytosol | - | 478749.5.peg.497 | -
cytidine kinase (dTTP:Cytidine) | Cytidine + dTTP => CMP + dTDP + proton | cytosol | - | 478749.5.peg.497 | -
uridine kinase (GTP:Uridine) | GTP + Uridine => GDP + proton + UMP | cytosol | 2.7.1.48 | 478749.5.peg.3954 or 478749.5.peg.497 | -
Urik3 | ITP(3-) + Uridine => proton + IDP(3-) + UMP | cytosol | 2.7.1.48 | 478749.5.peg.3954 or 478749.5.peg.497 | -
uridine kinase (UTP:Uridine) | Uridine + UTP => proton + UDP + UMP | cytosol | - | 478749.5.peg.497 | -
uridine kinase (dCTP:Uridine) | dCTP + Uridine => dCDP + proton + UMP | cytosol | - | 478749.5.peg.497 | -
uridine kinase (dUTP:Uridine) | dUTP + Uridine => dUDP + proton + UMP | cytosol | - | 478749.5.peg.497 | -
uridine kinase (dATP:Uridine) | dATP + Uridine => dADP + proton + UMP | cytosol | - | 478749.5.peg.497 | -
uridine kinase (dGTP:Uridine) | dGTP + Uridine => dGDP + proton + UMP | cytosol | - | 478749.5.peg.497 | -
uridine kinase (dTTP:Uridine) | dTTP + Uridine => dTDP + proton + UMP | cytosol | - | 478749.5.peg.497 | -
yUMP synthetase | alpha-D-Ribose 5-phosphate + uracil <=> Water + Pseudouridine 5-phosphate | cytosol | - | (478749.5.peg.1092 and 478749.5.peg.1811 and 478749.5.peg.1893 and 478749.5.peg.2686 and 478749.5.peg.4032) or (478749.5.peg.1454 and 478749.5.peg.4231) or (478749.5.peg.1811 and 478749.5.peg.1893 and 478749.5.peg.3806 and 478749.5.peg.3832 and 478749.5.peg.4032 and 478749.5.peg.4231) | -

Subsystem: Pyrimidine synthesis